One subsystem of AGORA2 Staphylococcus aureus subsp aureus CIG1835, a genome-scale metabolic model of Staphylococcus aureus subsp aureus CIG1835, version 2.01: 6 reactions and 7 genes.

- Acetyl-CoA + L-glutamate -> N-acetyl-L-glutamate(2-) + CoA + H+ in the cytosol. N-acetylglutamate synthase (EC 2.3.1.1), encoded by 931441.3.401_19_1.peg or 931441.3.401_19_1.peg. MetaNetX MNXR30582.
- N(2)-acetyl-L-ornithine + H2O <-> Acetate + Ornithine in the cytosol. Acetylornithine deacetylase, reversible (EC 3.5.1.14, 3.5.1.16), encoded by 931441.3.1039.peg or 931441.3.403_8.peg. MetaNetX MNXR30607.
- Carbamoyl phosphate + Ornithine <-> L-citrulline + H+ + phosphate in the cytosol. ornithine carbamoyltransferase (EC 2.1.3.3), encoded by 931441.3.1247_21.peg or 931441.3.162_21.peg. MetaNetX MNXR51003.
- 2-acetamido-5-oxopentanoate + NADP+ + phosphate <-> N-acetyl-L-gamma-glutamyl phosphate(3-) + H+ + NADPH in the cytosol. N-acetyl-g-glutamyl-phosphate reductase (EC 1.2.1.38), encoded by 931441.3.400.peg. MetaNetX MNXR571.
- L-arginine + H2O -> Ornithine + Urea in the cytosol. Arginase (EC 3.5.3.1), encoded by DH60_RS05835. Rhea 20572; KEGG R00551; MetaNetX MNXR95945.
- S-Adenosylmethioninamine + Putrescine -> 5-Methylthioadenosine + H+ + Spermidine in the cytosol. Spermidine Synthase (EC 2.5.1.16), no gene assigned. KEGG R01920; MetaNetX MNXR95860.

Genes: 931441.3.401_19_1.peg, 931441.3.1039.peg, 931441.3.403_8.peg, 931441.3.400.peg, DH60_RS05835, 931441.3.1247_21.peg, 931441.3.162_21.peg

Subsystem: Urea cycle